Butanoate metabolism in Auritidibacter ignavus
Subsystem of 678932.3 (emmamglass/ProbioticsAndWomensHealth), a genome-scale metabolic model of Auritidibacter ignavus. It holds 7 reactions and 7 genes.
The model file names no subsystems; reactions are grouped by the subsystem or pathway that their identifiers have in BiGG, VMH, KEGG or MetaCyc, so a group may be only a fragment of its pathway.
The model names genes by KEGG entries, such as aul:DCC27_009335. These are probably homologs, not this organism's own genes.

- Maleate <-> Fumarate in the cytosol. Maleate cis-trans-isomerase (EC 5.2.1.1), encoded by aul:DCC27_009335.
- BDOH + NAD <-> ACTN + NADH + H+ in the cytosol. (R,R)-Butane-2,3-diol:NAD+ oxidoreductase (EC 1.1.1.4), encoded by aul:DCC27_011055 or aul:DCC27_010400.
- (-)-acetoin + NAD <-> DTYL + NADH + H+ in the cytosol. (R)-Acetoin:NAD+ oxidoreductase (EC 1.1.1.303), encoded by aul:DCC27_011055 or aul:DCC27_010400.
- NADPH + H+ + 4-Oxobutanoate <-> 4-Hydroxybutanoate + NADP in the cytosol. 4-hydroxybutanoate:NADP+ oxidoreductase (EC 1.1.1.-, 1.1.1.co, 1.2.1.16), encoded by aul:DCC27_010395.
- ATP + CoA + Acetoacetate -> PPi + AMP + H+ + Acetoacetyl-CoA in the cytosol. Acetoacetate:CoA ligase (AMP-forming) (EC 6.2.1.16), encoded by aul:DCC27_010770.
- Phosphate + Butyryl-CoA <-> Butanoylphosphate + CoA in the cytosol. Butanoyl-Coa:Phosphate Butanoyltransferase (EC 2.3.1.19), encoded by gem:GM21_1110.
- D-Malate + NAD <-> NADH + CO2 + Pyruvate in the cytosol. (R)-Malate:NAD+ oxidoreductase (decarboxylating) (EC 1.1.1.83), encoded by aul:DCC27_007330.

Genes: aul:DCC27_009335, aul:DCC27_011055, aul:DCC27_010400, aul:DCC27_010395, aul:DCC27_010770, gem:GM21_1110, aul:DCC27_007330